Threonine and Lysine Metabolism in an organism or community that the file does not name
Subsystem of SRR9275470.asm1 (Gibbons-Lab/2021_microbiome_course_data), a genome-scale metabolic model of an organism or community that the file does not name. It holds 17 reactions and 21 genes.
The model file names no subsystems; reactions are grouped by the subsystem or pathway that their identifiers have in BiGG, VMH, KEGG or MetaCyc, so a group may be only a fragment of its pathway.

- L-Aspartate + ATP ⇌ 4-Phospho-L-aspartate + ADP in the cytosol. Aspartate kinase (EC 2.7.2.4), encoded by k141_98_27 or k141_99_41. Rhea 23776, 23777; KEGG R00480; MetaNetX MNXR96085.
- L-Aspartate 4-semialdehyde + NADP+ + Phosphate ⇌ 4-Phospho-L-aspartate + H+ + NADPH in the cytosol. Aspartate-semialdehyde dehydrogenase (EC 1.2.1.11), encoded by k141_98_25. Rhea 24284, 24285; KEGG R02291; MetaNetX MNXR96039.
- L-Allo-threonine + NADP+ ⇌ L-2-Amino-3-oxobutanoate + H+ + NADPH in the cytosol. L-allo-threonine dehydrogenase (EC 1.1.1.381), no gene assigned. Rhea 30055, 30056; KEGG R10851; MetaNetX MNXR96121.
- L-Homoserine + NADP+ ⇌ L-Aspartate 4-semialdehyde + H+ + NADPH in the cytosol. Homoserine dehydrogenase (NADPH) (EC 1.1.1.3), encoded by k141_70_19 or k141_98_27. Rhea 15761, 15762; KEGG R01775; MetaNetX MNXR100734.
- L-Aspartate 4-semialdehyde + Pyruvate → 2,3-Dihydrodipicolinate + 2 H2O + H+ in the cytosol. Dihydrodipicolinate synthase, encoded by k141_99_22. Rhea 14845, 14846; MetaNetX MNXR125801.
- 2,3-Dihydrodipicolinate + H+ + NADPH → NADP+ + 2,3,4,5-Tetrahydrodipicolinate in the cytosol. Dihydrodipicolinate reductase (NADPH) (EC 1.3.1.26), encoded by k141_99_23. MetaNetX MNXR134418.
- H2O + Succinyl-CoA + 2,3,4,5-Tetrahydrodipicolinate → CoA + N-Succinyl-2-L-amino-6-oxoheptanedioate in the cytosol. Tetrahydrodipicolinate succinylase (EC 2.3.1.117), encoded by k141_25_3 or k141_42_103. Rhea 17325, 17326; KEGG R04365; MetaNetX MNXR104806.
- 2-Oxoglutarate + N-Succinyl-LL-2,6-diaminoheptanedioate ⇌ L-Glutamate + N-Succinyl-2-L-amino-6-oxoheptanedioate in the cytosol. Succinyldiaminopimelate transaminase (EC 2.6.1.17), encoded by k141_114_68 or k141_128_39 or k141_42_84 or k141_64_172. Rhea 11960, 11961; KEGG R04475; MetaNetX MNXR104301.
- ATP + L-Homoserine → ADP + H+ + O-Phospho-L-homoserine in the cytosol. Homoserine kinase (EC 2.7.1.39), encoded by k141_70_18. Rhea 13985, 13986; KEGG R01771; MetaNetX MNXR100737.
- H2O + O-Phospho-L-homoserine → Phosphate + L-Threonine in the cytosol. Threonine synthase (EC 4.2.3.1), encoded by k141_42_57. Rhea 10840, 10841; KEGG R01466; MetaNetX MNXR104846.
- L-Threonine → Acetaldehyde + Glycine in the cytosol. Threonine aldolase (EC 4.1.2.48, 4.1.2.5), encoded by k141_42_123 or k141_42_56. Rhea 19625, 19626; KEGG R00751; MetaNetX MNXR104833.
- H2O + L-Threonine O-3-phosphate → Phosphate + L-Threonine in the periplasm. Phospho-L-threonine phosphatase (periplasmic) (EC 3.1.3), encoded by k141_98_51. Rhea 30579, 30580; MetaNetX MNXR103332.
- H2O + N-Succinyl-LL-2,6-diaminoheptanedioate → LL-2,6-Diaminoheptanedioate + Succinate in the cytosol. Succinyl-diaminopimelate desuccinylase (EC 3.5.1.18), encoded by k141_70_11. Rhea 22608, 22609; KEGG R02734; MetaNetX MNXR104300.
- LL-2,6-Diaminoheptanedioate ⇌ Meso-2,6-Diaminoheptanedioate in the cytosol. Diaminopimelate epimerase (EC 5.1.1.7), encoded by k141_124_52. Rhea 15393, 15394; KEGG R02735; MetaNetX MNXR97143.
- Meso-2,6-Diaminoheptanedioate + H+ → CO2 + L-Lysine in the cytosol. Diaminopimelate decarboxylase (EC 4.1.1.20), encoded by k141_70_20. Rhea 15101, 15102; KEGG R00451; MetaNetX MNXR97141.
- H+ + L-Lysine → 1,5-Diaminopentane + CO2 in the cytosol. Lysine decarboxylase (EC 4.1.1.18), encoded by k141_108_24. Rhea 22352, 22353; KEGG R00462; MetaNetX MNXR101256.
- L-Allo-threonine → Acetaldehyde + Glycine in the cytosol. L-allo-Threonine Aldolase, encoded by k141_42_56.